One subsystem of Path2Models BMID000000141463, a genome-scale metabolic model of Streptococcus pyogenes serotype M18 (strain MGAS8232): 6 reactions and 18 genes.
The model assigns no subsystems; reactions are grouped by the KEGG pathway of their KEGG reaction, so a group may be only a fragment of its pathway. Arrows are two-way because the pipeline did not curate directions.

- D-xylulose 5-phosphate(2-) <=> L-ribulose 5-phosphate(2-) in the intracellular. L-ribulose-5-phosphate 4-epimerase (EC 5.1.3.4), encoded by spyM18_0178 or MetaCyc_GHJG_192_MONOMER. KEGG R05850.
- L-xylulose 5-phosphate(2-) <=> L-ribulose 5-phosphate(2-) in the intracellular. L-ribulose-5-phosphate 3-epimerase (EC 5.-.-.-, 5.1.3.1, 5.1.3.22), encoded by spyM18_0177 or MetaCyc_GHJG_191_MONOMER. KEGG R03244.
- H2O + UDP-D-glucose(2-) + 2 NAD(+) <=> 3 H(+) + 2 NADH(2-) + UDP-alpha-D-glucuronate(3-) in the intracellular. UDP-glucose:NAD+ 6-oxidoreductase (EC 1.1.1.22), encoded by spyM18_0608 or spyM18_2237 or MetaCyc_GHJG_518_MONOMER or MetaCyc_GHJG_1908_MONOMER. KEGG R00286.
- ascorbate + Protein N(pi)-phospho-L-histidine <=> Protein histidine + L-ascorbate-6-phosphate in the intracellular. R07671 (EC 2.7.1.69), encoded by spyM18_0173 or spyM18_0174 or spyM18_0175 or spyM18_2016 or spyM18_2017 or spyM18_2018. KEGG R07671.
- H2O + L-ascorbate-6-phosphate <=> H(+) + 3-dehydro-L-gulonate 6-phosphate in the intracellular. R07677 (EC 3.1.1.-), encoded by spyM18_0180 or MetaCyc_GHJG_194_MONOMER. KEGG R07677.
- H(+) + 3-dehydro-L-gulonate 6-phosphate <=> L-xylulose 5-phosphate(2-) + CO(2) in the intracellular. 3-dehydro-L-gulonate-6-phosphate carboxy-lyase (EC 4.1.1.85), encoded by spyM18_0176 or MetaCyc_GHJG_190_MONOMER. KEGG R07125.

Genes: spyM18_0176, MetaCyc_GHJG_190_MONOMER, spyM18_0178, MetaCyc_GHJG_192_MONOMER, spyM18_0177, MetaCyc_GHJG_191_MONOMER, spyM18_0608, spyM18_2237, MetaCyc_GHJG_518_MONOMER, MetaCyc_GHJG_1908_MONOMER, spyM18_0173, spyM18_0174, spyM18_0175, spyM18_2016, spyM18_2017, spyM18_2018, spyM18_0180, MetaCyc_GHJG_194_MONOMER

Subsystem: Ascorbate and aldarate metabolism